starch degradation in an organism or community that the file does not name
Subsystem of Model Exported from COBRA Toolbox (emilpaulitz/PCM), a genome-scale metabolic model of an organism or community that the file does not name. It holds 16 reactions and 9 genes.

1. disproportionating enzyme, EC 2.4.1.25
   0.0258041 prot_G01555 + 2 Starch, X+3 glucose units -> Glucose + Starch, X+5 glucose units  (chloroplast)
   Genes: ATBay_0_5G63420

2. amylase, EC 3.2.1.1, 3.2.1.2
   H2O, water + 0.0181851 prot_G00226 + 0.0115803 prot_G00836 + Starch, X+5 glucose units -> Maltose + Starch, X+3 glucose units  (chloroplast)
   Genes: ATBay_0_1G62710 and ATBay_0_3G33190

3. disproportionating enzyme, EC 2.4.1.25
   Maltose + 11.5126 prot_G01555 + Starch, X+1 glucose units -> Glucose + Starch, X+2 glucose units  (chloroplast)
   Genes: ATBay_0_5G63420

4. disproportionating enzyme, EC 2.4.1.25
   Maltose + 11.5126 prot_G01555 + Starch, X+2 glucose units -> Glucose + Starch, X+3 glucose units  (chloroplast)
   Genes: ATBay_0_5G63420

5. amylase, EC 3.2.1.1, 3.2.1.2
   H2O, water + 0.0181851 prot_G00226 + 0.0115803 prot_G00836 + Starch, X+3 glucose units -> Maltose + Starch, X+1 glucose units  (chloroplast)
   Genes: ATBay_0_1G62710 and ATBay_0_3G33190

6. amylase, EC 3.2.1.1, 3.2.1.2
   H2O, water + 0.0181851 prot_G00226 + 0.0111997 prot_G01039 + Starch, X+3 glucose units -> Maltose + Starch, X+1 glucose units  (chloroplast)
   Genes: ATBay_0_1G62710 and ATBay_0_4G10590

7. amylase, EC 3.2.1.1, 3.2.1.2
   H2O, water + 0.0181851 prot_G00226 + 0.0144462 prot_Q8L762 + Starch, X+3 glucose units -> Maltose + Starch, X+1 glucose units  (chloroplast)
   Genes: ATBay_0_1G62710 and At2g32290

8. amylase, EC 3.2.1.1, 3.2.1.2
   H2O, water + 0.0181851 prot_G00226 + 0.0121664 prot_P25853 + Starch, X+3 glucose units -> Maltose + Starch, X+1 glucose units  (chloroplast)
   Genes: ATBay_0_1G62710 and At4g15210

9. amylase, EC 3.2.1.1, 3.2.1.2
   H2O, water + 0.0181851 prot_G00226 + 0.0133145 prot_O23553 + Starch, X+3 glucose units -> Maltose + Starch, X+1 glucose units  (chloroplast)
   Genes: ATBay_0_1G62710 and At4g17090

10. amylase, EC 3.2.1.1, 3.2.1.2
   H2O, water + 0.0181851 prot_G00226 + 0.0126478 prot_Q8VYW2 + Starch, X+3 glucose units -> Maltose + Starch, X+1 glucose units  (chloroplast)
   Genes: ATBay_0_1G62710 and At5g18670

11. (starch) phosphorylase, EC 3.2.1.1, 2.4.1.1
   Orthophosphate + 0.272883 prot_G00226 + 0.309883 prot_Q9SD76 + Starch, X+2 glucose units -> Glucose 1-phosphate + Starch, X+1 glucose units  (chloroplast)
   Genes: ATBay_0_1G62710 and At3g46970

12. amylase, EC 3.2.1.1, 3.2.1.2
   H2O, water + 0.0181851 prot_G00226 + 0.0111997 prot_G01039 + Starch, X+5 glucose units -> Maltose + Starch, X+3 glucose units  (chloroplast)
   Genes: ATBay_0_1G62710 and ATBay_0_4G10590

13. amylase, EC 3.2.1.1, 3.2.1.2
   H2O, water + 0.0181851 prot_G00226 + 0.0144462 prot_Q8L762 + Starch, X+5 glucose units -> Maltose + Starch, X+3 glucose units  (chloroplast)
   Genes: ATBay_0_1G62710 and At2g32290

14. amylase, EC 3.2.1.1, 3.2.1.2
   H2O, water + 0.0181851 prot_G00226 + 0.0121664 prot_P25853 + Starch, X+5 glucose units -> Maltose + Starch, X+3 glucose units  (chloroplast)
   Genes: ATBay_0_1G62710 and At4g15210

15. amylase, EC 3.2.1.1, 3.2.1.2
   H2O, water + 0.0181851 prot_G00226 + 0.0133145 prot_O23553 + Starch, X+5 glucose units -> Maltose + Starch, X+3 glucose units  (chloroplast)
   Genes: ATBay_0_1G62710 and At4g17090

16. amylase, EC 3.2.1.1, 3.2.1.2
   H2O, water + 0.0181851 prot_G00226 + 0.0126478 prot_Q8VYW2 + Starch, X+5 glucose units -> Maltose + Starch, X+3 glucose units  (chloroplast)
   Genes: ATBay_0_1G62710 and At5g18670

Genes: ATBay_0_5G63420, ATBay_0_1G62710, At3g46970, ATBay_0_3G33190, ATBay_0_4G10590, At2g32290, At4g15210, At4g17090, At5g18670